Lysine biosynthesis in an organism or community that the file does not name
Subsystem of SRR9206028.asm1 (Gibbons-Lab/2021_microbiome_course_data), a genome-scale metabolic model of an organism or community that the file does not name. It holds 5 reactions and 5 genes.
The model file names no subsystems; reactions are grouped by the subsystem or pathway that their identifiers have in BiGG, VMH, KEGG or MetaCyc, so a group may be only a fragment of its pathway.

- 2,3-Dihydrodipicolinate + H+ + NADH → NAD+ + 2,3,4,5-Tetrahydrodipicolinate in the cytosol. Dihydrodipicolinate reductase (NADH) reversible (EC 1.3.1.26), encoded by k141_82_53.
- Acetyl-CoA + H2O + 2,3,4,5-Tetrahydrodipicolinate ⇌ CoA + N-Acetyl-L-2-amino-6-oxopimelate in the cytosol. L-2,3,4,5-tetrahydrodipicolinate N2-acetyltransferase (EC 2.3.1.-, 2.3.1.89), encoded by k141_28_59 or k141_58_75.
- L-Glutamate + N-Acetyl-L-2-amino-6-oxopimelate ⇌ 2-Oxoglutarate + N6-Acetyl-LL-2,6-diaminoheptanedioate in the cytosol. E N-acetyl-L,L-diaminopimelate aminotransferase (EC 2.6.1.-), encoded by k141_115_410.
- Acetyl-CoA + 2-Oxoglutarate + H2O + 2 H+ ⇌ CoA + 2 Hydroxybutane 1 2 4 tricarboxylate C7H7O7 in the cytosol. AACT, encoded by k141_67_2.
- Homoisocitrate C7H7O7 + NAD+ ⇌ 2 Oxoadipate + CO2 + 3 H+ + NADH in the cytosol. HICITD, encoded by k141_67_2.